Pathway: Fatty acid degradation - Brucella suis bv. 3
KEGG pathway bsz00071
Organism: Brucella suis bv. 3 (Prokaryotes > Bacteria > Alphaproteobacteria > Brucella)
Projected from a reference pathway through KEGG orthologs, so not all of it need apply to this organism.
Class: Metabolism > Lipid metabolism

## beta-Oxidation (module M00087, partly present)
1) Palmitoyl-CoA => trans-Hexadec-2-enoyl-CoA. Palmitoyl-CoA + FAD <=> trans-Hexadec-2-enoyl-CoA + FADH2 (R01279, EC 1.3.8.7). Catalysed by acyl-CoA dehydrogenase: DK67_2756.
2) trans-Hexadec-2-enoyl-CoA <=> (S)-3-Hydroxyhexadecanoyl-CoA. (S)-3-Hydroxyhexadecanoyl-CoA <=> trans-Hexadec-2-enoyl-CoA + H2O (R04738, EC 4.2.1.17). Catalysed by enoyl-CoA hydratase: DK67_189, DK67_2244, DK67_3031; 3-hydroxyacyl-CoA dehydrogenase / enoyl-CoA hydratase / 3-hydroxybutyryl-CoA epimerase: DK67_2752.
3) (S)-3-Hydroxyhexadecanoyl-CoA <=> 3-Oxopalmitoyl-CoA. (S)-3-Hydroxyhexadecanoyl-CoA + NAD+ <=> 3-Oxopalmitoyl-CoA + NADH + H+ (R04737, EC 1.1.1.35). Catalysed by 3-hydroxyacyl-CoA dehydrogenase / enoyl-CoA hydratase / 3-hydroxybutyryl-CoA epimerase: DK67_2752.
4) 3-Oxopalmitoyl-CoA <=> Tetradecanoyl-CoA + Acetyl-CoA. Reaction R03991. No gene is listed for this step.
5) Tetradecanoyl-CoA => trans-Tetradec-2-enoyl-CoA. Tetradecanoyl-CoA + FAD <=> trans-Tetradec-2-enoyl-CoA + FADH2 (R03990, EC 1.3.8.7). Catalysed by acyl-CoA dehydrogenase: DK67_2756.
6) trans-Tetradec-2-enoyl-CoA <=> (S)-3-Hydroxytetradecanoyl-CoA. (S)-3-Hydroxytetradecanoyl-CoA <=> trans-Tetradec-2-enoyl-CoA + H2O (R04740, EC 4.2.1.17). Catalysed by enoyl-CoA hydratase: DK67_189, DK67_2244, DK67_3031; 3-hydroxyacyl-CoA dehydrogenase / enoyl-CoA hydratase / 3-hydroxybutyryl-CoA epimerase: DK67_2752.
7) (S)-3-Hydroxytetradecanoyl-CoA <=> 3-Oxotetradecanoyl-CoA. (S)-3-Hydroxytetradecanoyl-CoA + NAD+ <=> 3-Oxotetradecanoyl-CoA + NADH (R04739, EC 1.1.1.35). Catalysed by 3-hydroxyacyl-CoA dehydrogenase / enoyl-CoA hydratase / 3-hydroxybutyryl-CoA epimerase: DK67_2752.
8) 3-Oxotetradecanoyl-CoA <=> Lauroyl-CoA + Acetyl-CoA. Reaction R03858. No gene is listed for this step.
9) Lauroyl-CoA => 2-trans-Dodecenoyl-CoA. Lauroyl-CoA + FAD <=> 2-trans-Dodecenoyl-CoA + FADH2 (R03857, EC 1.3.8.7). Catalysed by acyl-CoA dehydrogenase: DK67_2756.
10) 2-trans-Dodecenoyl-CoA <=> (S)-3-Hydroxydodecanoyl-CoA. (S)-3-Hydroxydodecanoyl-CoA <=> 2-trans-Dodecenoyl-CoA + H2O (R04170, EC 4.2.1.17). Catalysed by enoyl-CoA hydratase: DK67_189, DK67_2244, DK67_3031; 3-hydroxyacyl-CoA dehydrogenase / enoyl-CoA hydratase / 3-hydroxybutyryl-CoA epimerase: DK67_2752.
11) (S)-3-Hydroxydodecanoyl-CoA <=> 3-Oxododecanoyl-CoA. (S)-3-Hydroxydodecanoyl-CoA + NAD+ <=> 3-Oxododecanoyl-CoA + NADH + H+ (R04741, EC 1.1.1.35). Catalysed by 3-hydroxyacyl-CoA dehydrogenase / enoyl-CoA hydratase / 3-hydroxybutyryl-CoA epimerase: DK67_2752.
12) 3-Oxododecanoyl-CoA <=> Decanoyl-CoA + Acetyl-CoA. Reaction R04742. No gene is listed for this step.
13) Decanoyl-CoA => trans-Dec-2-enoyl-CoA. Decanoyl-CoA + FAD <=> trans-Dec-2-enoyl-CoA + FADH2 (R04754, EC 1.3.8.7). Catalysed by acyl-CoA dehydrogenase: DK67_2756.
14) trans-Dec-2-enoyl-CoA <=> (S)-Hydroxydecanoyl-CoA. (S)-Hydroxydecanoyl-CoA <=> trans-Dec-2-enoyl-CoA + H2O (R04744, EC 4.2.1.17). Catalysed by enoyl-CoA hydratase: DK67_189, DK67_2244, DK67_3031; 3-hydroxyacyl-CoA dehydrogenase / enoyl-CoA hydratase / 3-hydroxybutyryl-CoA epimerase: DK67_2752.
15) (S)-Hydroxydecanoyl-CoA <=> 3-Oxodecanoyl-CoA. Reaction R04743. No gene is listed for this step.
16) 3-Oxodecanoyl-CoA <=> Octanoyl-CoA + Acetyl-CoA. Reaction R03778. No gene is listed for this step.
17) Octanoyl-CoA => trans-Oct-2-enoyl-CoA. Octanoyl-CoA + FAD <=> trans-Oct-2-enoyl-CoA + FADH2 (R03777, EC 1.3.8.7). Catalysed by acyl-CoA dehydrogenase: DK67_2756.
18) trans-Oct-2-enoyl-CoA <=> (S)-3-Hydroxyoctanoyl-CoA. (S)-3-Hydroxyoctanoyl-CoA <=> trans-Oct-2-enoyl-CoA + H2O (R04746, EC 4.2.1.17). Catalysed by enoyl-CoA hydratase: DK67_189, DK67_2244, DK67_3031; 3-hydroxyacyl-CoA dehydrogenase / enoyl-CoA hydratase / 3-hydroxybutyryl-CoA epimerase: DK67_2752.
19) (S)-3-Hydroxyoctanoyl-CoA <=> 3-Oxooctanoyl-CoA. (S)-3-Hydroxyoctanoyl-CoA + NAD+ <=> 3-Oxooctanoyl-CoA + NADH + H+ (R04745, EC 1.1.1.35). Catalysed by 3-hydroxyacyl-CoA dehydrogenase / enoyl-CoA hydratase / 3-hydroxybutyryl-CoA epimerase: DK67_2752.
20) 3-Oxooctanoyl-CoA <=> Hexanoyl-CoA + Acetyl-CoA. Reaction R04747. No gene is listed for this step.
21) Hexanoyl-CoA => trans-Hex-2-enoyl-CoA. Hexanoyl-CoA + FAD <=> trans-Hex-2-enoyl-CoA + FADH2 (R04751, EC 1.3.8.1, 1.3.8.7). Catalysed by butyryl-CoA dehydrogenase: DK67_2454; acyl-CoA dehydrogenase: DK67_2756.
22) trans-Hex-2-enoyl-CoA <=> (S)-Hydroxyhexanoyl-CoA. (S)-Hydroxyhexanoyl-CoA <=> trans-Hex-2-enoyl-CoA + H2O (R04749, EC 4.2.1.17). Catalysed by enoyl-CoA hydratase: DK67_189, DK67_2244, DK67_3031; 3-hydroxyacyl-CoA dehydrogenase / enoyl-CoA hydratase / 3-hydroxybutyryl-CoA epimerase: DK67_2752.
23) (S)-Hydroxyhexanoyl-CoA <=> 3-Oxohexanoyl-CoA. (S)-Hydroxyhexanoyl-CoA + NAD+ <=> 3-Oxohexanoyl-CoA + NADH + H+ (R04748, EC 1.1.1.35). Catalysed by 3-hydroxyacyl-CoA dehydrogenase / enoyl-CoA hydratase / 3-hydroxybutyryl-CoA epimerase: DK67_2752.
24) 3-Oxohexanoyl-CoA <=> Butanoyl-CoA + Acetyl-CoA. Acetyl-CoA + Butanoyl-CoA <=> CoA + 3-Oxohexanoyl-CoA (R01177, EC 2.3.1.9). Catalysed by acetyl-CoA C-acetyltransferase: DK67_2456, DK67_2753, phbA (DK67_572).
25) Butanoyl-CoA => Crotonoyl-CoA. Butanoyl-CoA + FAD <=> FADH2 + Crotonoyl-CoA (R01175, EC 1.3.8.1, 1.3.8.7). Catalysed by butyryl-CoA dehydrogenase: DK67_2454; acyl-CoA dehydrogenase: DK67_2756.
26) Crotonoyl-CoA <=> (S)-3-Hydroxybutanoyl-CoA. (S)-3-Hydroxybutanoyl-CoA <=> Crotonoyl-CoA + H2O (R03026, EC 4.2.1.17). Catalysed by enoyl-CoA hydratase: DK67_189, DK67_2244, DK67_3031; 3-hydroxyacyl-CoA dehydrogenase / enoyl-CoA hydratase / 3-hydroxybutyryl-CoA epimerase: DK67_2752.
27) (S)-3-Hydroxybutanoyl-CoA <=> Acetoacetyl-CoA. (S)-3-Hydroxybutanoyl-CoA + NAD+ <=> Acetoacetyl-CoA + NADH + H+ (R01975, EC 1.1.1.35). Catalysed by 3-hydroxyacyl-CoA dehydrogenase / enoyl-CoA hydratase / 3-hydroxybutyryl-CoA epimerase: DK67_2752.
28) Acetoacetyl-CoA <=> Acetyl-CoA. 2 Acetyl-CoA <=> CoA + Acetoacetyl-CoA (R00238, EC 2.3.1.9). Catalysed by acetyl-CoA C-acetyltransferase: DK67_2456, DK67_2753, phbA.

## Further reactions
- Hexadecanoic acid <=> Palmitoyl-CoA. ATP + Hexadecanoic acid + CoA <=> AMP + Palmitoyl-CoA + Diphosphate (R01280, EC 6.2.1.3). Catalysed by long-chain-fatty-acid---CoA ligase: DK67_1235.
- (S)-3-Hydroxybutanoyl-CoA <=> (R)-3-Hydroxybutanoyl-CoA (R03276, EC 5.1.2.3). Catalysed by 3-hydroxyacyl-CoA dehydrogenase / enoyl-CoA hydratase / 3-hydroxybutyryl-CoA epimerase: DK67_2752.
- Glutaryl-CoA => Crotonoyl-CoA. Glutaryl-CoA + FAD <=> FADH2 + Crotonoyl-CoA + CO2 (R02487, EC 1.3.8.6). Catalysed by glutaryl-CoA dehydrogenase: DK67_1201.
- Primary alcohol <=> Aldehyde. Primary alcohol + NAD+ <=> Aldehyde + NADH + H+ (R00623, EC 1.1.1.1). Catalysed by S-(hydroxymethyl)glutathione dehydrogenase / alcohol dehydrogenase: DK67_67; alcohol dehydrogenase, propanol-preferring: DK67_1956, DK67_2035.
- Aldehyde <=> Fatty acid. Aldehyde + NAD+ + H2O <=> Fatty acid + NADH + H+ (R00631, EC 1.2.1.3). Catalysed by aldehyde dehydrogenase (NAD+): aldA (DK67_2642), DK67_2965.
- Oxidized rubredoxin => Reduced rubredoxin. 2 Reduced rubredoxin + NAD+ + H+ <=> 2 Oxidized rubredoxin + NADH (R02000, EC 1.18.1.3). Catalysed by 3-phenylpropionate/trans-cinnamate dioxygenase ferredoxin reductase component: thcD (DK67_2693).

## Modules complete in this genome
- beta-Oxidation, acyl-CoA synthesis (M00086)
